Metabolic pathways - Methylobacterium tardum (part 7 of 8)
KEGG pathway mtad01100
Organism: Methylobacterium tardum (Prokaryotes > Bacteria > Alphaproteobacteria > Methylobacterium)
Genes are placed on KEGG's reference pathway by orthology. The organism may not use every step.

[Further reactions]
* Links NADPH + Magnesium protoporphyrin monomethyl ester and NADP+ + Divinylprotochlorophyllide. Magnesium protoporphyrin monomethyl ester + 3 NADPH + 3 H+ + 3 Oxygen <=> Divinylprotochlorophyllide + 3 NADP+ + 5 H2O (R10068, EC 1.14.13.81). Catalysed by magnesium-protoporphyrin IX monomethyl ester (oxidative) cyclase: acsF (M6G65_04590).
* Chlorophyllide <=> Chlorophyll a. Chlorophyllide + Phytyl diphosphate <=> Chlorophyll a + Diphosphate (R06284, EC 2.5.1.62). Catalysed by chlorophyll/bacteriochlorophyll a synthase: chlG (M6G65_04520).
* Protochlorophyllide <=> Chlorophyllide. Chlorophyllide + Oxidized ferredoxin + 2 ADP + 2 Orthophosphate <=> Protochlorophyllide + Reduced ferredoxin + 2 ATP + 2 H2O (R06282, EC 1.3.7.7). Catalysed by light-independent protochlorophyllide reductase subunit L: bchL (M6G65_04555); light-independent protochlorophyllide reductase subunit N: M6G65_04540; light-independent protochlorophyllide reductase subunit B: bchB (M6G65_04545).
* Heme <=> Heme O. Heme + H2O + trans,trans-Farnesyl diphosphate <=> Heme O + Diphosphate (R07411, EC 2.5.1.141). Catalysed by heme o synthase: M6G65_00145.
* Heme O <=> Heme A. Heme O + H2O + 2 Acceptor <=> Heme A + 2 Reduced acceptor (R07412, EC 1.17.99.9). Catalysed by heme a synthase: M6G65_16110.
* Hydroxyproline <=> L-1-Pyrroline-3-hydroxy-5-carboxylate. Hydroxyproline + NAD+ <=> L-1-Pyrroline-3-hydroxy-5-carboxylate + NADH + H+ (R03291, EC 1.5.1.2). Catalysed by pyrroline-5-carboxylate reductase: proC.
* Hydroxyproline <=> L-1-Pyrroline-3-hydroxy-5-carboxylate. Hydroxyproline + NADP+ <=> L-1-Pyrroline-3-hydroxy-5-carboxylate + NADPH + H+ (R03293, EC 1.5.1.2). Catalysed by pyrroline-5-carboxylate reductase: proC.
* alpha-D-Ribose 1-phosphate <=> D-Ribose 5-phosphate (R01057, EC 5.4.2.2, 5.4.2.7). Catalysed by phosphoglucomutase: M6G65_07090; phosphopentomutase: M6G65_03375.
* UMP <=> UTP. UTP + H2O <=> UMP + Diphosphate (R00662, EC 3.6.1.9, 3.6.1.-). Catalysed by nucleoside triphosphate diphosphatase: mazG; nucleoside triphosphate pyrophosphatase: M6G65_18140.
* UMP <=> Uridine. UMP + H2O <=> Uridine + Orthophosphate (R00963, EC 3.1.3.5). Catalysed by 5'/3'-nucleotidase: surE.
* UMP <=> Uracil. UMP + Diphosphate <=> Uracil + 5-Phospho-alpha-D-ribose 1-diphosphate (R00966, EC 2.4.2.9). Catalysed by uracil phosphoribosyltransferase: upp (M6G65_18230).
* Riboflavin <=> FMN. FMN + H2O <=> Riboflavin + Orthophosphate (R00548, EC 3.1.3.2). Catalysed by acid phosphatase (class A): M6G65_17830, M6G65_25470.
* Thiamin diphosphate <=> Thiamin triphosphate. Thiamin diphosphate + ADP <=> Thiamin triphosphate + AMP (R11319, EC 2.7.4.3). Catalysed by adenylate kinase: M6G65_11970.
* Inositol 1-phosphate <=> myo-Inositol. Inositol 1-phosphate + H2O <=> myo-Inositol + Orthophosphate (R01185, EC 3.1.3.25). Catalysed by myo-inositol-1(or 4)-monophosphatase: M6G65_20810, M6G65_31025.
* Menaquinone <=> Menaquinol. Menaquinone + H+ + NADH <=> Menaquinol + NAD+ (R02964, EC 1.6.5.2). Catalysed by NAD(P)H dehydrogenase (quinone): wrbA (M6G65_23020).
* 2-Polyprenyl-6-methoxy-1,4-benzoquinone <=> 2-Polyprenyl-3-methyl-6-methoxy-1,4-benzoquinone. 2-Polyprenyl-6-methoxy-1,4-benzoquinone + S-Adenosyl-L-methionine <=> 2-Polyprenyl-3-methyl-6-methoxy-1,4-benzoquinone + S-Adenosyl-L-homocysteine (R08774). Catalysed by demethylmenaquinone methyltransferase / 2-methoxy-6-polyprenyl-1,4-benzoquinol methylase: ubiE.
* Links Ubiquinol and Ubiquinone. 2 Ubiquinol + Oxygen + 4 H+ <=> 2 Ubiquinone + 2 H2O + 4 H+ (R11325, EC 7.1.1.7). Catalysed by cytochrome bd ubiquinol oxidase subunit I: M6G65_18930; cytochrome bd ubiquinol oxidase subunit II: cydB (M6G65_00925), cydB (M6G65_18935).
* Links Ubiquinol and Ubiquinone. 2 Ubiquinol + Oxygen + 8 H+ <=> 2 Ubiquinone + 2 H2O + 8 H+ (R11335, EC 7.1.1.3). Catalysed by cytochrome o ubiquinol oxidase subunit II: cyoA (M6G65_07125), cyoA (M6G65_11165); cytochrome o ubiquinol oxidase subunit I: cyoB (M6G65_07120), M6G65_11170.
* UDP-N-acetylmuramoyl-L-alanyl-gamma-D-glutamyl-meso-2,6-diaminopimelate <=> UDP-N-acetylmuramoyl-L-alanyl-D-glutamyl-6-carboxy-L-lysyl-D-alanyl-D-alanine. ATP + UDP-N-acetylmuramoyl-L-alanyl-gamma-D-glutamyl-meso-2,6-diaminopimelate + D-Alanyl-D-alanine <=> ADP + Orthophosphate + UDP-N-acetylmuramoyl-L-alanyl-D-glutamyl-6-carboxy-L-lysyl-D-alanyl-D-alanine (R04617, EC 6.3.2.10). Catalysed by UDP-N-acetylmuramoyl-tripeptide--D-alanyl-D-alanine ligase: M6G65_02255.
* UDP-N-acetylmuramoyl-L-alanyl-D-glutamyl-6-carboxy-L-lysyl-D-alanyl-D-alanine <=> Undecaprenyl-diphospho-N-acetylmuramoyl-L-alanyl-D-glutamyl-meso-2,6-diaminopimeloyl-D-alanyl-D-alanine. UDP-N-acetylmuramoyl-L-alanyl-D-glutamyl-6-carboxy-L-lysyl-D-alanyl-D-alanine + di-trans,poly-cis-Undecaprenyl phosphate <=> UMP + Undecaprenyl-diphospho-N-acetylmuramoyl-L-alanyl-D-glutamyl-meso-2,6-diaminopimeloyl-D-alanyl-D-alanine (R05630, EC 2.7.8.13). Catalysed by phospho-N-acetylmuramoyl-pentapeptide-transferase: mraY (M6G65_02260).
* Undecaprenyl-diphospho-N-acetylmuramoyl-L-alanyl-D-glutamyl-meso-2,6-diaminopimeloyl-D-alanyl-D-alanine <=> Undecaprenyl-diphospho-N-acetylmuramoyl-(N-acetylglucosamine)-L-alanyl-D-glutamyl-meso-2,6-diaminopimeloyl-D-alanyl-D-alanine. Undecaprenyl-diphospho-N-acetylmuramoyl-L-alanyl-D-glutamyl-meso-2,6-diaminopimeloyl-D-alanyl-D-alanine + UDP-N-acetyl-alpha-D-glucosamine <=> Undecaprenyl-diphospho-N-acetylmuramoyl-(N-acetylglucosamine)-L-alanyl-D-glutamyl-meso-2,6-diaminopimeloyl-D-alanyl-D-alanine + UDP (R05032, EC 2.4.1.227). Catalysed by UDP-N-acetylglucosamine--N-acetylmuramyl-(pentapeptide) pyrophosphoryl-undecaprenol N-acetylglucosamine transferase: murG (M6G65_02280).
* UDP-glucose <=> D-Glucose 1-phosphate. UDP-glucose + H2O <=> UMP + D-Glucose 1-phosphate (R00287, EC 3.6.1.9). Catalysed by nucleoside triphosphate diphosphatase: mazG.
* Sucrose <=> D-Glucose + D-Fructose. Sucrose + H2O <=> D-Fructose + D-Glucose (R00801, EC 3.2.1.20). Catalysed by alpha-glucosidase: M6G65_08105.
* UDP-glucose <=> alpha,alpha'-Trehalose 6-phosphate. UDP-glucose + alpha-D-Glucose 6-phosphate <=> UDP + alpha,alpha'-Trehalose 6-phosphate (R02737, EC 2.4.1.15). Catalysed by trehalose 6-phosphate synthase: M6G65_08065.
* alpha,alpha'-Trehalose 6-phosphate <=> alpha,alpha-Trehalose. alpha,alpha'-Trehalose 6-phosphate + H2O <=> alpha,alpha-Trehalose + Orthophosphate (R02778, EC 3.1.3.12). Catalysed by trehalose 6-phosphate phosphatase: otsB (M6G65_19740).
* UDP-glucose <=> Cellulose. UDP-glucose + Cellulose <=> UDP + Cellulose (R02889, EC 2.4.1.12). Catalysed by cellulose synthase (UDP-forming): bcsA (M6G65_19025).
* D-Glucarate <=> 5-Dehydro-4-deoxy-D-glucarate. D-Glucarate <=> 5-Dehydro-4-deoxy-D-glucarate + H2O (R02752, EC 4.2.1.40). Catalysed by glucarate dehydratase: gudD (M6G65_18360).
* 5-Dehydro-4-deoxy-D-glucarate <=> 2,5-Dioxopentanoate. 5-Dehydro-4-deoxy-D-glucarate <=> 2,5-Dioxopentanoate + H2O + CO2 (R02279, EC 4.2.1.41). Catalysed by 5-dehydro-4-deoxyglucarate dehydratase: kdgD (M6G65_18370).
* D-Glucarate <=> 2-Dehydro-3-deoxy-D-glucarate. D-Glucarate <=> 2-Dehydro-3-deoxy-D-glucarate + H2O (R08056, EC 4.2.1.40). Catalysed by glucarate dehydratase: gudD.
* 2-Dehydro-3-deoxy-L-arabinonate <=> 2,5-Dioxopentanoate. 2-Dehydro-3-deoxy-L-arabinonate <=> 2,5-Dioxopentanoate + H2O (R02278, EC 4.2.1.43). Catalysed by 2-keto-3-deoxy-L-arabinonate dehydratase: M6G65_22580.
* O-Succinyl-L-homoserine <=> 2-Oxobutanoate. O-Succinyl-L-homoserine + H2O <=> 2-Oxobutanoate + Succinate + Ammonia (R00999, EC 2.5.1.48). Catalysed by cystathionine gamma-synthase: metB, M6G65_30110.
* O-Succinyl-L-homoserine <=> L-Homocysteine. O-Succinyl-L-homoserine + Hydrogen sulfide <=> L-Homocysteine + Succinate (R01288, EC 2.5.1.48). Catalysed by cystathionine gamma-synthase: metB, M6G65_30110.
* (Indol-3-yl)acetamide <=> Indole-3-acetate. (Indol-3-yl)acetamide + H2O <=> Indole-3-acetate + Ammonia (R03096, EC 3.5.1.4). Catalysed by amidase: M6G65_11250, M6G65_12360, M6G65_15210, M6G65_19685, M6G65_30715.
* (Indol-3-yl)acetamide <=> 3-Indoleacetonitrile. (Indol-3-yl)acetamide <=> 3-Indoleacetonitrile + H2O (R04020, EC 4.2.1.84). Catalysed by nitrile hydratase subunit alpha: nthA (M6G65_03510); nitrile hydratase subunit beta: nthB (M6G65_03515).
* 3-Indoleacetonitrile <=> Indole-3-acetate. 3-Indoleacetonitrile + 2 H2O <=> Indole-3-acetate + Ammonia (R03093, EC 3.5.5.1). Catalysed by nitrilase: M6G65_18970.
* 3-Hydroxyanthranilate <=> Cinnavalininate. 2 3-Hydroxyanthranilate + 4 Oxygen <=> Cinnavalininate + 2 Superoxide + 2 Hydrogen peroxide + 2 H+ (R02670, EC 1.11.1.6). Catalysed by catalase: M6G65_04340, M6G65_05960, M6G65_13050, M6G65_24550.
* Nicotinate D-ribonucleotide <=> Nicotinate. Nicotinate D-ribonucleotide + Diphosphate + ADP + Orthophosphate <=> Nicotinate + 5-Phospho-alpha-D-ribose 1-diphosphate + ATP + H2O + H+ (R01724, EC 6.3.4.21). Catalysed by nicotinate phosphoribosyltransferase: pncB (M6G65_11680).
* Nicotinate <=> Nicotinamide. Nicotinamide + H2O <=> Nicotinate + Ammonia (R01268, EC 3.5.1.19). Catalysed by nicotinamidase/pyrazinamidase: pncA (M6G65_09565).
* Nicotinate D-ribonucleotide <=> Deamino-NAD+. Deamino-NAD+ + H2O <=> AMP + Nicotinate D-ribonucleotide (R03004, EC 3.6.1.22, 3.6.1.9). Catalysed by NAD+ diphosphatase: nudC (M6G65_12800); nucleoside triphosphate diphosphatase: mazG.
* Nicotinate D-ribonucleotide <=> Nicotinate D-ribonucleoside. Nicotinate D-ribonucleotide + H2O <=> Nicotinate D-ribonucleoside + Orthophosphate (R03346, EC 3.1.3.5). Catalysed by 5'/3'-nucleotidase: surE.
* Nicotinate D-ribonucleoside <=> Nicotinate. Nicotinate D-ribonucleoside + Orthophosphate <=> Nicotinate + alpha-D-Ribose 1-phosphate + H+ (R02295, EC 2.4.2.1). Catalysed by purine-nucleoside phosphorylase: M6G65_28440.
* NAD+ <=> NADP+. ATP + NAD+ <=> ADP + NADP+ (R00104, EC 2.7.1.23). Catalysed by NAD+ kinase: M6G65_29700.
* NAD+ <=> Nicotinamide. NAD+ + Histone N6-acetyl-L-lysine + H2O <=> Nicotinamide + Histone-L-lysine + O-Acetyl-ADP-ribose + H+ (R10633, EC 2.3.1.286). Catalysed by NAD-dependent protein deacetylase/lipoamidase: M6G65_28365.
* NAD+ <=> Nicotinamide. NAD+ + Protein N6-acetyl-L-lysine + H2O <=> Nicotinamide + Protein lysine + O-Acetyl-ADP-ribose + H+ (R10634, EC 2.3.1.286). Catalysed by NAD-dependent protein deacetylase/lipoamidase: M6G65_28365.
* NAD+ <=> NADP+. NADPH + NAD+ + H+ <=> NADP+ + NADH + H+ (R13176, EC 7.1.1.1). Catalysed by proton-translocating NAD(P)+ transhydrogenase subunit alpha: M6G65_16530, M6G65_16535; proton-translocating NAD(P)+ transhydrogenase subunit beta: M6G65_16525.
* dGDP <=> dGTP. dGTP + Pyruvate <=> dGDP + Phosphoenolpyruvate (R01858, EC 2.7.1.40). Catalysed by pyruvate kinase: pyk.
* dGDP <=> dGMP. ATP + dGMP <=> ADP + dGDP (R02090, EC 2.7.4.8). Catalysed by guanylate kinase: gmk.
* dCDP <=> dCMP. ATP + dCMP <=> ADP + dCDP (R01665, EC 2.7.4.25). Catalysed by CMP/dCMP kinase: cmk.
* Links Enzyme N6-(lipoyl)lysine + 4-Methyl-2-oxopentanoate and [Dihydrolipoyllysine-residue (2-methylpropanoyl)transferase] S-(3-methylbutanoyl)dihydrolipoyllysine. 4-Methyl-2-oxopentanoate + Enzyme N6-(lipoyl)lysine <=> [Dihydrolipoyllysine-residue (2-methylpropanoyl)transferase] S-(3-methylbutanoyl)dihydrolipoyllysine + CO2 (R01702, EC 1.2.4.4). Catalysed by 2-oxoisovalerate dehydrogenase E1 component subunit alpha: M6G65_24370; 2-oxoisovalerate dehydrogenase E1 component subunit beta: M6G65_24375.
* L-Alanine <=> D-Alanine (R00401, EC 5.1.1.1). Catalysed by alanine racemase: alr (M6G65_28575).
* Formylmethanofuran <=> Formate. Formylmethanofuran + H2O <=> Formate + Methanofuran (R08060, EC 1.2.7.12). Catalysed by formylmethanofuran dehydrogenase subunit A: M6G65_13690; formylmethanofuran dehydrogenase subunit B: M6G65_13685; formylmethanofuran dehydrogenase subunit C: M6G65_13700.
* Formate <=> CO2. Formate + NAD+ <=> H+ + CO2 + NADH (R00519, EC 1.17.1.9). Catalysed by formate dehydrogenase major subunit: fdnG (M6G65_05895), fdhF (M6G65_21195), M6G65_29440, fdhF (M6G65_29510); formate dehydrogenase iron-sulfur subunit: fdxH (M6G65_05890), M6G65_14535, M6G65_21200, fdh3B (M6G65_29445); formate dehydrogenase subunit delta: M6G65_21190; formate dehydrogenase subunit gamma: M6G65_05885, M6G65_21205, M6G65_29450.
* Formyl-CoA <=> Oxalyl-CoA. Oxalyl-CoA <=> Formyl-CoA + CO2 (R01908, EC 4.1.1.8). Catalysed by oxalyl-CoA decarboxylase: oxc (M6G65_19280).
* Formyl-CoA + Oxalate <=> Oxalyl-CoA + Formate. Formyl-CoA + Oxalate <=> Formate + Oxalyl-CoA (R07290, EC 2.8.3.16). Catalysed by formyl-CoA transferase: frc (M6G65_16485), frc (M6G65_19290).
* Formate <=> Oxalate. Oxalate <=> Formate + CO2 (R00522, EC 4.1.1.2). Catalysed by oxalate decarboxylase: M6G65_00555, M6G65_08485.
* 5,10-Methenyltetrahydromethanopterin <=> 5,10-Methylenetetrahydromethanopterin. 5,10-Methylenetetrahydromethanopterin + NADP+ <=> 5,10-Methenyltetrahydromethanopterin + NADPH (R08059, EC 1.5.1.-). Catalysed by methylenetetrahydrofolate/methylenetetrahydromethanopterin dehydrogenase (NADP+): M6G65_20445; methylene-tetrahydromethanopterin dehydrogenase: M6G65_13675.
* 4-Guanidinobutanamide <=> 4-Guanidinobutanoate. 4-Guanidinobutanamide + H2O <=> 4-Guanidinobutanoate + Ammonia (R03180, EC 3.5.1.4). Catalysed by amidase: M6G65_11250, M6G65_12360, M6G65_15210, M6G65_19685, M6G65_30715.
* 4-Guanidinobutanoate <=> 4-Aminobutanoate. L-Arginine + 4-Aminobutanoate <=> L-Ornithine + 4-Guanidinobutanoate (R01989, EC 2.1.4.1). Catalysed by glycine amidinotransferase: M6G65_03890.
* D-Arginine <=> 5-Guanidino-2-oxopentanoate. D-Arginine + 2-Oxo acid <=> 5-Guanidino-2-oxopentanoate + D-Amino acid (R02924, EC 2.6.1.21). Catalysed by D-alanine transaminase: M6G65_18790.
* Indole <=> L-Tryptophan. L-Serine + Indole <=> L-Tryptophan + H2O (R00674, EC 4.2.1.20). Catalysed by tryptophan synthase beta chain: trpB.
* Pyridoxal phosphate <=> Pyridoxamine phosphate. Pyridoxamine phosphate + H2O + Oxygen <=> Pyridoxal phosphate + Ammonia + Hydrogen peroxide (R00277, EC 1.4.3.5). Catalysed by pyridoxamine 5'-phosphate oxidase: M6G65_11775, pdxH.
* Pyridoxamine phosphate <=> Pyridoxamine. ATP + Pyridoxamine <=> ADP + Pyridoxamine phosphate (R02493, EC 2.7.1.35). Catalysed by pyridoxine kinase: pdxY.
* D-Gluconic acid <=> D-Glucono-1,5-lactone. D-Glucono-1,5-lactone + H2O <=> D-Gluconic acid (R01519, EC 3.1.1.17). Catalysed by gluconolactonase: M6G65_13225, M6G65_14490, M6G65_17750, M6G65_19955, M6G65_31200.
* D-Glucono-1,5-lactone <=> D-Glucose. D-Glucose + Ubiquinone <=> D-Glucono-1,5-lactone + Ubiquinol (R06620, EC 1.1.5.2). Catalysed by quinoprotein glucose dehydrogenase: M6G65_08475.
* D-Gluconic acid <=> 6-Phospho-D-gluconate. ATP + D-Gluconic acid <=> ADP + 6-Phospho-D-gluconate (R01737, EC 2.7.1.12). Catalysed by gluconokinase: M6G65_22740.
* O-Phospho-L-serine <=> L-Cysteine. O-Phospho-L-serine + Hydrogen sulfide <=> L-Cysteine + Orthophosphate (R07274, EC 2.5.1.47). Catalysed by cysteine synthase: M6G65_05930, cysK.
* Thiamine <=> 5-(2-Hydroxyethyl)-4-methylthiazole + 4-Amino-5-hydroxymethyl-2-methylpyrimidine. Thiamine + H2O <=> 4-Amino-5-hydroxymethyl-2-methylpyrimidine + 5-(2-Hydroxyethyl)-4-methylthiazole + H+ (R02133, EC 3.5.99.2). Catalysed by thiaminase (transcriptional activator TenA): M6G65_31550.
* 4-Amino-5-aminomethyl-2-methylpyrimidine <=> 4-Amino-5-hydroxymethyl-2-methylpyrimidine. 4-Amino-5-aminomethyl-2-methylpyrimidine + H2O <=> 4-Amino-5-hydroxymethyl-2-methylpyrimidine + Ammonia (R09993, EC 3.5.99.2). Catalysed by thiaminase (transcriptional activator TenA): M6G65_31550.
* Tryptamine <=> Indole-3-acetaldehyde. Tryptamine + H2O + Oxygen <=> Indole-3-acetaldehyde + Ammonia + Hydrogen peroxide (R02173, EC 1.4.3.4). Catalysed by monoamine oxidase: M6G65_03240, M6G65_14925, M6G65_24465.
* Thymine <=> Thymidine. Thymidine + Orthophosphate <=> Thymine + 2-Deoxy-D-ribose 1-phosphate (R01570, EC 2.4.2.4). Catalysed by thymidine phosphorylase: deoA (M6G65_28450).
* dTTP <=> dTMP. dTTP + H2O <=> dTMP + Diphosphate (R11323, EC 3.6.1.9, 3.6.1.-). Catalysed by nucleoside triphosphate diphosphatase: mazG; nucleoside triphosphate pyrophosphatase: M6G65_18140.
* Thymidine <=> dTMP. dTMP + H2O <=> Thymidine + Orthophosphate (R01569, EC 3.1.3.5, 3.1.3.89). Catalysed by 5'/3'-nucleotidase: surE; 5'-nucleotidase: M6G65_26765.
* 7,8-Diaminononanoate <=> 8-Amino-7-(carboxyamino)nonanoate. 7,8-Diaminononanoate + CO2 <=> 8-Amino-7-(carboxyamino)nonanoate (R12933, EC 6.3.3.3). Catalysed by dethiobiotin synthetase: bioD.
* Pimeloyl-CoA <=> 6-Carboxyhex-2-enoyl-CoA. Pimeloyl-CoA + NAD+ <=> 6-Carboxyhex-2-enoyl-CoA + NADH + H+ (R05311, EC 1.3.1.62). Catalysed by pimeloyl-CoA dehydrogenase large subunit: M6G65_05755.
* 3-Hydroxypimeloyl-CoA <=> 3-Oxopimeloyl-CoA. 3-Hydroxypimeloyl-CoA + NAD+ <=> 3-Oxopimeloyl-CoA + NADH + H+ (R05305, EC 1.1.1.35). Catalysed by 3-hydroxyacyl-CoA dehydrogenase / enoyl-CoA hydratase / 3-hydroxybutyryl-CoA epimerase: M6G65_00025.
* (S)-Allantoin <=> (R)(-)-Allantoin (R03925, EC 5.1.99.3). Catalysed by allantoin racemase: M6G65_27380.
* (S)-Ureidoglycine <=> (S)-Ureidoglycolate. (S)-Ureidoglycine + H2O <=> (S)-Ureidoglycolate + Ammonia (R05554, EC 3.5.3.26). Catalysed by (S)-ureidoglycine aminohydrolase: M6G65_28665.
* (S)-Ureidoglycolate <=> Urea. (S)-Ureidoglycolate <=> Glyoxylate + Urea (R00776, EC 4.3.2.3). Catalysed by ureidoglycolate lyase: M6G65_28660.
* Urea-1-carboxylate <=> CO2. Urea-1-carboxylate + H2O <=> 2 CO2 + 2 Ammonia (R00005, EC 3.5.1.54). Catalysed by allophanate hydrolase: atzF (M6G65_22365).
* Urea <=> HCO3-. Urea + 2 H2O <=> HCO3- + 2 Ammonia (R13420, EC 3.5.1.5). Catalysed by urease subunit gamma/beta: M6G65_16840.
* HCO3- <=> CO2. HCO3- + H+ <=> CO2 + H2O (R10092, EC 4.2.1.1). Catalysed by carbonic anhydrase: M6G65_01295, M6G65_08335, M6G65_12770; carbonic anhydrase: M6G65_20375.
* alpha-Maltose 1-phosphate <=> Amylose. alpha-Maltose 1-phosphate + Amylose(n) <=> Orthophosphate + Amylose(n+2) (R09994, EC 2.4.99.16). Catalysed by starch synthase (maltosyl-transferring): M6G65_08085.
* Starch <=> Dextrin. Starch <=> Dextrin + Maltose (R02112, EC 3.2.1.1, 3.2.1.133). Catalysed by cyclomaltodextrinase / maltogenic alpha-amylase / neopullulanase: M6G65_27735; maltose alpha-D-glucosyltransferase / alpha-amylase: treS (M6G65_08090), M6G65_16050.
* Cyclomaltodextrin <=> Maltodextrin. Cyclomaltodextrin + H2O <=> Maltodextrin (R03122, EC 3.2.1.54). Catalysed by cyclomaltodextrinase / maltogenic alpha-amylase / neopullulanase: M6G65_27735.
* Maltodextrin <=> Maltose. Maltodextrin + H2O <=> Maltose (R11262, EC 3.2.1.1, 3.2.1.133). Catalysed by cyclomaltodextrinase / maltogenic alpha-amylase / neopullulanase: M6G65_27735; maltose alpha-D-glucosyltransferase / alpha-amylase: treS, M6G65_16050.
* Maltose <=> D-Glucose. Maltose + H2O <=> 2 D-Glucose (R00028, EC 3.2.1.20). Catalysed by alpha-glucosidase: M6G65_08105.
* Maltose <=> alpha,alpha-Trehalose (R01557, EC 5.4.99.16). Catalysed by maltose alpha-D-glucosyltransferase / alpha-amylase: treS, M6G65_16050.
* Maltose <=> D-Glucose. Amylose + n D-Glucose <=> n Maltose (R05196, EC 2.4.1.25). Catalysed by 4-alpha-glucanotransferase: M6G65_08080.
* 4a-Hydroxytetrahydrobiopterin <=> Dihydrobiopterin. 4a-Hydroxytetrahydrobiopterin <=> Dihydrobiopterin + H2O (R04734, EC 4.2.1.96). Catalysed by 4a-hydroxytetrahydrobiopterin dehydratase: M6G65_16430.
* Tetrahydrobiopterin <=> 7,8-Dihydrobiopterin. Tetrahydrobiopterin + NADP+ <=> 7,8-Dihydrobiopterin + NADPH + H+ (R11765, EC 1.5.1.3). Catalysed by dihydrofolate reductase: M6G65_23350.
* Tyramine <=> 4-Hydroxyphenylacetaldehyde. Tyramine + H2O + Oxygen <=> 4-Hydroxyphenylacetaldehyde + Ammonia + Hydrogen peroxide (R02382, EC 1.4.3.4). Catalysed by monoamine oxidase: M6G65_03240, M6G65_14925, M6G65_24465.
* 1-Hydroxy-1,2-dihydrolycopene <=> 3,4-Dihydroanhydrorhodovibrin. 1-Hydroxy-1,2-dihydrolycopene + S-Adenosyl-L-methionine <=> 3,4-Dihydroanhydrorhodovibrin + S-Adenosyl-L-homocysteine (R07527, EC 2.1.1.210). Catalysed by demethylspheroidene O-methyltransferase: M6G65_16635.
* 3,4-Dihydroanhydrorhodovibrin <=> 3',4'-Dihydrorhodovibrin. 3,4-Dihydroanhydrorhodovibrin + H2O <=> 3',4'-Dihydrorhodovibrin (R07528, EC 4.2.1.131). Catalysed by carotenoid 1,2-hydratase: M6G65_16650.
* 3',4'-Dihydrorhodovibrin <=> 3,4,3',4'-Tetrahydrospirilloxanthin. 3',4'-Dihydrorhodovibrin + S-Adenosyl-L-methionine <=> 3,4,3',4'-Tetrahydrospirilloxanthin + S-Adenosyl-L-homocysteine (R07529, EC 2.1.1.210). Catalysed by demethylspheroidene O-methyltransferase: M6G65_16635.
* (S)-3-Sulfolactate <=> 3-Sulfopyruvate. (S)-3-Sulfolactate + NAD+ <=> 3-Sulfopyruvate + NADH + H+ (R05693, EC 1.1.1.310). Catalysed by (S)-sulfolactate dehydrogenase: M6G65_25990.
* Galactosylceramide <=> Sulfatide. Sulfatide + H2O <=> Galactosylceramide + Sulfate (R04856, EC 3.1.6.1). Catalysed by arylsulfatase: M6G65_27760.
* Reduced FMN <=> FMN. Reduced FMN + NADP+ <=> FMN + NADPH + H+ (R05706, EC 1.5.1.38). Catalysed by FMN reductase: M6G65_03025, msuE.
* Reduced FMN <=> Dimethylbenzimidazole. Reduced FMN + Oxygen <=> Dimethylbenzimidazole + D-Erythrose 4-phosphate + H2O (R09083, EC 1.13.11.79). Catalysed by 5,6-dimethylbenzimidazole synthase: bluB (M6G65_04095).
* 5,6,7,8-Tetrahydromethanopterin + Formaldehyde <=> 5,10-Methylenetetrahydromethanopterin. 5,6,7,8-Tetrahydromethanopterin + Formaldehyde <=> 5,10-Methylenetetrahydromethanopterin + H2O (R08058, EC 4.2.1.147). Catalysed by 5,6,7,8-tetrahydromethanopterin hydro-lyase: fae (M6G65_10850), fae (M6G65_13650), M6G65_20260.
* Methylamine <=> N-Methyl-L-glutamate. Methylamine + L-Glutamate <=> Ammonia + N-Methyl-L-glutamate (R01586, EC 2.1.1.21). Catalysed by methylamine---glutamate N-methyltransferase subunit B: M6G65_25810; methylamine---glutamate N-methyltransferase subunit C: M6G65_25805.
* D-Galacturonate <=> D-Galactaro-1,5-lactone. D-Galacturonate + NAD+ <=> D-Galactaro-1,5-lactone + NADH + H+ (R10841, EC 1.1.1.203). Catalysed by uronate dehydrogenase: M6G65_31440.
* Molybdoenzyme molybdenum cofactor <=> Guanylyl molybdenum cofactor. Molybdoenzyme molybdenum cofactor + GTP <=> Guanylyl molybdenum cofactor + Diphosphate (R11581, EC 2.7.7.77). Catalysed by molybdenum cofactor guanylyltransferase: mobA (M6G65_11700).
* Ureidoacrylate <=> Aminoacrylate. Ureidoacrylate + H2O <=> Aminoacrylate + Carbamate (R09980, EC 3.5.1.110). Catalysed by ureidoacrylate peracid hydrolase: rutB.
* Dopamine <=> 3,4-Dihydroxyphenylacetaldehyde. Dopamine + H2O + Oxygen <=> 3,4-Dihydroxyphenylacetaldehyde + Ammonia + Hydrogen peroxide (R04300, EC 1.4.3.4). Catalysed by monoamine oxidase: M6G65_03240, M6G65_14925, M6G65_24465.
* 3-Methoxytyramine <=> 3-Methoxy-4-hydroxyphenylacetaldehyde. 3-Methoxytyramine + H2O + Oxygen <=> 3-Methoxy-4-hydroxyphenylacetaldehyde + Hydrogen peroxide + Ammonia (R04890, EC 1.4.3.4). Catalysed by monoamine oxidase: M6G65_03240, M6G65_14925, M6G65_24465.
* 5-Oxoproline <=> L-Glutamate. ATP + 5-Oxoproline + 2 H2O <=> ADP + Orthophosphate + L-Glutamate (R00251, EC 3.5.2.9). Catalysed by 5-oxoprolinase (ATP-hydrolysing) subunit A: M6G65_24630, M6G65_31750; 5-oxoprolinase (ATP-hydrolysing) subunit C: M6G65_31740.
* Propanoate <=> Propanoyl-CoA. ATP + Propanoate + CoA <=> AMP + Diphosphate + Propanoyl-CoA (R00925, EC 6.2.1.1, 6.2.1.17). Catalysed by acetyl-CoA synthetase: acs, M6G65_22790; propionyl-CoA synthetase: M6G65_05790.
* Propanoate <=> Propanoyl-CoA. Acetyl-CoA + Propanoate <=> Acetate + Propanoyl-CoA (R00928, EC 2.8.3.1). Catalysed by propionate CoA-transferase: M6G65_02005, M6G65_15500.
* myo-Inositol 4-phosphate <=> myo-Inositol. myo-Inositol 4-phosphate + H2O <=> myo-Inositol + Orthophosphate (R01186, EC 3.1.3.25). Catalysed by myo-inositol-1(or 4)-monophosphatase: M6G65_20810, M6G65_31025.
* Putrescine <=> N-Acetylputrescine. Acetyl-CoA + Putrescine <=> CoA + N-Acetylputrescine (R01154, EC 2.3.1.57). Catalysed by diamine N-acetyltransferase: speG (M6G65_12905).
* L-Noradrenaline <=> 3,4-Dihydroxymandelaldehyde. L-Noradrenaline + H2O + Oxygen <=> 3,4-Dihydroxymandelaldehyde + Ammonia + Hydrogen peroxide (R02532, EC 1.4.3.4). Catalysed by monoamine oxidase: M6G65_03240, M6G65_14925, M6G65_24465.
* 3,4-Dihydroxymandelaldehyde <=> L-Adrenaline. L-Adrenaline + H2O + Oxygen <=> 3,4-Dihydroxymandelaldehyde + Methylamine + Hydrogen peroxide (R02919, EC 1.4.3.4). Catalysed by monoamine oxidase: M6G65_03240, M6G65_14925, M6G65_24465.
* L-Metanephrine <=> 3-Methoxy-4-hydroxyphenylglycolaldehyde. L-Metanephrine + H2O + Oxygen <=> 3-Methoxy-4-hydroxyphenylglycolaldehyde + Hydrogen peroxide + Methylamine (R04894, EC 1.4.3.4). Catalysed by monoamine oxidase: M6G65_03240, M6G65_14925, M6G65_24465.
* L-Normetanephrine <=> 3-Methoxy-4-hydroxyphenylglycolaldehyde. L-Normetanephrine + H2O + Oxygen <=> 3-Methoxy-4-hydroxyphenylglycolaldehyde + Ammonia + Hydrogen peroxide (R04893, EC 1.4.3.4). Catalysed by monoamine oxidase: M6G65_03240, M6G65_14925, M6G65_24465.
* Creatinine <=> Creatine. Creatinine + H2O <=> Creatine (R01884, EC 3.5.2.10). Catalysed by creatinine amidohydrolase: M6G65_12415.
* Parapyruvate <=> Pyruvate. Parapyruvate <=> 2 Pyruvate (R00008, EC 4.1.3.17). Catalysed by 4-hydroxy-4-methyl-2-oxoglutarate aldolase: M6G65_27565.
* D-Galactose <=> D-Galactono-1,4-lactone. D-Galactose + NAD+ <=> D-Galactono-1,4-lactone + NADH + H+ (R01094, EC 1.1.1.48). Catalysed by D-galactose 1-dehydrogenase: M6G65_09095.
* D-Galactose <=> D-Galactono-1,4-lactone. D-Galactose + NADP+ <=> D-Galactono-1,4-lactone + NADPH + H+ (R01097, EC 1.1.1.48). Catalysed by D-galactose 1-dehydrogenase: M6G65_09095.
* UDP-L-arabinose <=> UDP-L-arabinofuranose (R09009, EC 5.4.99.9). Catalysed by UDP-galactopyranose mutase: glf.
* sn-Glycerol 3-phosphate <=> Glycerone phosphate. sn-Glycerol 3-phosphate + NAD+ <=> Glycerone phosphate + NADH + H+ (R00842, EC 1.1.1.94). Catalysed by glycerol-3-phosphate dehydrogenase (NAD(P)+): M6G65_07050.
* sn-Glycerol 3-phosphate <=> Glycerone phosphate. sn-Glycerol 3-phosphate + NADP+ <=> Glycerone phosphate + NADPH + H+ (R00844, EC 1.1.1.94). Catalysed by glycerol-3-phosphate dehydrogenase (NAD(P)+): M6G65_07050.
* sn-Glycerol 3-phosphate <=> Glycerol. ATP + Glycerol <=> ADP + sn-Glycerol 3-phosphate (R00847, EC 2.7.1.30). Catalysed by glycerol kinase: glpK (M6G65_11865).
* sn-Glycerol 3-phosphate <=> Glycerone phosphate. sn-Glycerol 3-phosphate + FAD <=> Glycerone phosphate + FADH2 (R00848, EC 1.1.5.3). Catalysed by glycerol-3-phosphate dehydrogenase: glpD (M6G65_11870).
* sn-Glycerol 3-phosphate <=> 1-Acyl-sn-glycerol 3-phosphate. Acyl phosphate + sn-Glycerol 3-phosphate <=> 1-Acyl-sn-glycerol 3-phosphate + Orthophosphate (R12241, EC 2.3.1.275). Catalysed by acyl phosphate:glycerol-3-phosphate acyltransferase: plsY (M6G65_13955).
* 1,2-Diacyl-sn-glycerol <=> Phosphatidate. ATP + 1,2-Diacyl-sn-glycerol <=> ADP + Phosphatidate (R02240, EC 2.7.1.107). Catalysed by diacylglycerol kinase (ATP): M6G65_13070.
* N-Acetyl-D-glucosamine 6-phosphate <=> N-Acetylmuramic acid 6-phosphate. (R)-Lactate + N-Acetyl-D-glucosamine 6-phosphate <=> N-Acetylmuramic acid 6-phosphate + H2O (R08555, EC 4.2.1.126). Catalysed by N-acetylmuramic acid 6-phosphate etherase: M6G65_04805.
* 1-Aminocyclopropane-1-carboxylate <=> 2-Oxobutanoate. 1-Aminocyclopropane-1-carboxylate + H2O <=> 2-Oxobutanoate + Ammonia (R00997, EC 3.5.99.7). Catalysed by 1-aminocyclopropane-1-carboxylate deaminase: M6G65_08505.
* Ethanolamine <=> Acetaldehyde. Ethanolamine <=> Acetaldehyde + Ammonia (R00749, EC 4.3.1.7). Catalysed by ethanolamine ammonia-lyase large subunit: M6G65_17990; ethanolamine ammonia-lyase small subunit: eutC (M6G65_17985).
* CDP-diacylglycerol <=> Phosphatidylglycerophosphate. CDP-diacylglycerol + sn-Glycerol 3-phosphate <=> CMP + Phosphatidylglycerophosphate (R01801, EC 2.7.8.5). Catalysed by CDP-diacylglycerol---glycerol-3-phosphate 3-phosphatidyltransferase: pgsA (M6G65_31145).
* Cardiolipin <=> Phosphatidylglycerol. 2 Phosphatidylglycerol <=> Cardiolipin + Glycerol (R07390, EC 2.7.8.-). Catalysed by cardiolipin synthase A/B: M6G65_02845.
* D-Glucose 6-phosphate <=> D-Fructose 6-phosphate (R00771, EC 5.3.1.9). Catalysed by transaldolase / glucose-6-phosphate isomerase: M6G65_12860.
* D-Glucose 6-phosphate <=> 1D-myo-Inositol 3-phosphate (R07324, EC 5.5.1.4). Catalysed by myo-inositol-1-phosphate synthase: M6G65_09180, M6G65_29310.
* D-Ornithine <=> 5-Amino-2-oxopentanoic acid. D-Ornithine + 2-Oxo acid <=> 5-Amino-2-oxopentanoic acid + D-Amino acid (R02459, EC 2.6.1.21). Catalysed by D-alanine transaminase: M6G65_18790.
* Glutathione <=> Cys-Gly. Glutathione + H2O <=> Cys-Gly + L-Glutamate (R00494, EC 3.4.19.13). Catalysed by gamma-glutamyltranspeptidase / glutathione hydrolase: ggt (M6G65_08500), ggt (M6G65_29985).
* Cys-Gly <=> Glycine + L-Cysteine. Cys-Gly + H2O <=> L-Cysteine + Glycine (R00899, EC 3.4.11.1, 3.4.11.2). Catalysed by leucyl aminopeptidase: M6G65_13530, M6G65_29550; aminopeptidase N: pepN (M6G65_02200).
* Glutathione <=> (5-L-Glutamyl)-L-amino acid. Glutathione + L-Amino acid <=> Cys-Gly + (5-L-Glutamyl)-L-amino acid (R01262, EC 2.3.2.2). Catalysed by gamma-glutamyltranspeptidase / glutathione hydrolase: ggt.
* Glutathione <=> R-S-Glutathione. RX + Glutathione <=> Halide + R-S-Glutathione (R03522, EC 2.5.1.18). Catalysed by glutathione S-transferase: M6G65_02410, M6G65_11525, M6G65_14845, M6G65_16270, M6G65_17970, M6G65_21105, M6G65_21115, M6G65_27365, M6G65_29365, M6G65_30730, M6G65_32570, M6G65_32595.
